# Novobiocin biosynthesis - Ornithobacterium rhinotracheale ORT-UMN 88
KEGG pathway ori00401
Organism: Ornithobacterium rhinotracheale ORT-UMN 88 (Prokaryotes > Bacteria > Bacteroidota > Ornithobacterium)
The steps and any description are KEGG's general ones. This genome's genes are matched to them by orthology.
Class: Metabolism > Biosynthesis of other secondary metabolites

Reactions
* L-Tyrosine <=> 3-(4-Hydroxyphenyl)pyruvate. L-Tyrosine + 2-Oxoglutarate <=> 3-(4-Hydroxyphenyl)pyruvate + L-Glutamate (R00734, EC 2.6.1.1). Catalysed by aspartate aminotransferase: Q785_02965, Q785_04555.
* Prephenate => 3-(4-Hydroxyphenyl)pyruvate. Prephenate + NAD+ <=> 3-(4-Hydroxyphenyl)pyruvate + CO2 + NADH + H+ (R01728, EC 1.3.1.12). Catalysed by prephenate dehydrogenase: Q785_05740.
